Reactions with no subsystem in Clostridium botulinum A str Hall
Subsystem of AGORA2 Clostridium botulinum A str Hall, a genome-scale metabolic model of Clostridium botulinum A str Hall, version 2.01. It holds 6 reactions and 19 genes.

1. ATP synthase (four protons for one ATP) (ATPS4), EC 3.6.3.14
   ADP [cytosol] + 4 H+ [extracellular space] + phosphate [cytosol] → ATP [cytosol] + H2O [cytosol] + 3 H+ [cytosol]
   Genes: (441771.4.peg.152 and 441771.4.peg.153 and 441771.4.peg.154 and 441771.4.peg.155 and 441771.4.peg.156 and 441771.4.peg.157 and 441771.4.peg.158 and 441771.4.peg.159) or (441771.4.peg.2322 and 441771.4.peg.2323 and 441771.4.peg.2324 and 441771.4.peg.2325 and 441771.4.peg.2326 and 441771.4.peg.2327 and 441771.4.peg.2328 and 441771.4.peg.2329)

2. flavin reductase (NAD) (FLVRx), EC 1.5.1.36, 1.5.1.41
   H+ + NADH + Riboflavin → NAD+ + Reduced riboflavin  (cytosol)
   Genes: g.1489.peg.486

3. hydrogen:ferredoxin oxidoreductase (HYD4), EC 1.12.7.2
   Reduced ferredoxin → Oxidized ferredoxin + Hydrogen  (cytosol)

4. nitrite Reductase (NADH) (NTRIR2x), EC 1.7.1.15
   5 H+ + 3 NADH + Nitrite → 2 H2O + 3 NAD+ + Ammonium  (cytosol)
   Genes: 441771.6.1296_52.peg or 441771.6.1297_49.peg

5. Nitrite reductase (NADP) (NTRIR2y), EC 1.7.1.4
   5 H+ + 3 NADPH + Nitrite → 2 H2O + 3 NADP+ + Ammonium  (cytosol)
   Genes: 441771.6.1296_52.peg or 441771.6.1297_49.peg

6. biomass006
   0.0079397 10-Formyltetrahydrofolate + 0.0079397 2-Demethylmenaquinone 8 + 0.0079397 5-Methyltetrahydrofolate + 0.0079397 acyl carrier protein + 0.0018061 Peptidoglycan polymer (n subunits) + 0.0079397 Adenosylcobalamin + 0.0018061 Anteisoheptadecanoyllipoteichoic acid (n=24), linked, unsubstituted + 0.0018061 Anteisoheptadecanoyllipoteichoic acid (n=24), linked, N-acetyl-D-glucosamine + 0.0018061 Anteisoheptadecanoyllipoteichoic acid (n=24), linked, D-alanine substituted + 0.0018061 Anteisoheptadecanoyllipoteichoic acid (n=24), linked, glucose substituted + 0.26756 L-alanine + 0.0079397 S-Adenosyl-L-methionine + 0.1934 L-arginine + 0.14833 L-asparagine + 0.14833 L-aspartate + 41.2914 ATP + 0.0079397 calcium(2+) + 0.0079397 Chloride + 0.0085871 cardiolipin (tetraoctadecanoyl, n-C18:0) + 0.0085871 cardiolipin (14-methyl-hexadecanoyl, anteiso-C17) + 0.0085871 cardiolipin (15-methyl-hexadecanoyl, iso-C17) + 0.0079397 CoA + 0.0079397 Co2+ + 0.026124 CTP + 0.0079397 Cu2+ + 0.056954 L-cysteine + 0.019304 dATP + 0.0075759 dCTP + 0.0075759 dGTP + DNA replication + 0.019304 dTTP + 0.0079397 FAD + 0.0079397 Fe2+ + 0.0079397 Fe3+ + 0.26101 L-glutamine + 0.26101 L-glutamate + 0.40933 Glycine + 0.0018061 glycerol teichoic acid (n=45), linked, unsubstituted + 0.0018061 glycerol teichoic acid (n=45), linked, D-ala substituted + 0.0018061 glycerol teichoic acid (n=45), linked, glucose substituted + 0.0079397 Reduced glutathione + 0.042403 GTP + 41.257 H+ + 0.081948 L-histidine + 0.0018061 Isoheptadecanoyllipoteichoic acid (n=24), linked, unsubstituted + 0.0018061 Isoheptadecanoyllipoteichoic acid (n=24), linked, N-acetyl-D-glucosamine + 0.0018061 Isoheptadecanoyllipoteichoic acid (n=24), linked, D-alanine substituted + 0.0018061 Isoheptadecanoyllipoteichoic acid (n=24), linked, glucose substituted + 0.27043 L-isoleucine + 0.0079397 potassium + 0.34746 L-leucine + 0.3237 L-lysine + 0.1135 L-methionine + 0.0079397 magnesium + 0.0079397 Mn2+ + 0.0079397 Menaquinone 8 + 0.0079397 NAD+ + 0.0079397 NADP+ + 0.0085871 phosphatidylethanolamine (dioctadecanoyl, n-C18:0) + 0.0085871 Phosphatidylethanolamine (14-methyl-hexadecanoyl, anteiso-C17) + 0.0085871 Phosphatidylethanolamine (15-methyl-hexadecanoyl, iso-C17) + 0.0085871 Phosphatidylglycerol (dioctadecanoyl, n-C18:0) + 0.0085871 Phosphatidylglycerol (14-methyl-hexadecanoyl, anteiso-C17) + 0.0085871 Phosphatidylglycerol (15-methyl-hexadecanoyl, iso-C17) + 0.17619 L-phenylalanine + 0.0079397 Protoheme + 0.16103 L-proline + Protein biosynthesis + 0.0079397 Putrescine + 0.0079397 Pyridoxal 5-phosphate + 0.0079397 Ubiquinone-8 + 0.0079397 Riboflavin + RNA transcription + 0.21675 L-serine + 0.0079397 Siroheme + 0.0079397 sulfate + 0.0079397 Spermidine + 0.0018061 Stearoyllipoteichoic acid (n=24), linked, unsubstituted + 0.0018061 Stearoyllipoteichoic acid (n=24), linked, N-acetyl-D-glucosamine + 0.0018061 Stearoyllipoteichoic acid (n=24), linked, D-alanine substituted + 0.0018061 Stearoyllipoteichoic acid (n=24), linked, glucose substituted + 0.0018061 minor teichoic acid (acetylgalactosamine glucose phosphate, n=30) + 0.0079397 5,6,7,8-Tetrahydrofolate + 0.0079397 Thiamine diphosphate + 0.18684 L-threonine + 0.054496 L-tryptophan + 0.11104 L-tyrosine + 0.0018061 Undecaprenyl diphosphate + 0.001806 UDP-D-glucuronate + 0.028225 UTP + 0.30772 L-valine + 0.0079397 Zinc → 0.0072242 Peptidoglycan polymer (n-1 subunits) + 41.257 ADP + 0.0079397 apoprotein + Produced biomass + 0.0079397 Cobinamide + 0.0079397 5,6-Dimethylbenzimidazole + 45.354 H2O + 41.2491 phosphate + 0.18491 Diphosphate  (cytosol)